One subsystem of AGORA2 Myroides odoratimimus CCUG 10230, a genome-scale metabolic model of Myroides odoratimimus CCUG 10230, version 2.01: 144 reactions and 18 genes.
Reactions are grouped by the subsystem they have in other AGORA2 strains.

- 1-acyl-sn-glycerol 3-phosphate(2-) + Dodecanoyl-ACP (n-C12:0ACP) → acyl carrier protein + 1,2-didodecanoyl-sn-glycerol 3-phosphate in the cytoplasm. 1-tetradecanoyl-sn-glycerol 3-phosphate O-acyltransferase (n-C12:0) (EC 2.3.1.51), encoded by HMPREF9712_RS00845 or HMPREF9712_RS14215.
- 2-methylbutanoyl-CoA(4-) + acyl carrier protein ⇌ 2-methylbutanoyl-ACP,2-methylbutyryl-ACP + CoA in the cytoplasm. 2-methylbutanoyl-CoA[acyl-carrier-protein] transferase (EC 2.3.1.180), encoded by HMPREF9712_RS03575.
- 14-methyl-hexa-decanoyl-ACP + CoA ⇌ acyl carrier protein + fa12coa,Anteiso-C17:0 CoA Anteisoheptadecanoyl-CoA in the cytoplasm. 14-methyl-hexa-decanoyl-ACP[acyl-carrier-protein] transferase (EC 2.3.1.180), encoded by HMPREF9712_RS03575.
- 12-methyl-tetra-decanoyl-ACP + CoA ⇌ acyl carrier protein + fa4coa,Anteiso-C15:0 CoA Anteisopentadecanoyl-CoA in the cytoplasm. 12-methyl-tetra-decanoyl-ACP[acyl-carrier-protein] transferase (EC 2.3.1.180), encoded by HMPREF9712_RS03575.
- acyl carrier protein + isobutyryl-CoA(4-) ⇌ 2-methylpropionyl-ACP,isobutyryl-ACP + CoA in the cytoplasm. 2-methylpropionyl-CoA[acyl-carrier-protein] transferase (EC 2.3.1.180), encoded by HMPREF9712_RS03575.
- 14-methyl-pentadecanoyl-ACP + CoA ⇌ acyl carrier protein + fa6coa,Iso-C16:0 CoA Isohexadecanoyl-CoA in the cytoplasm. 14-methyl-pentadecanoyl-ACP[acyl-carrier-protein] transferase (EC 2.3.1.180), encoded by HMPREF9712_RS03575.
- 15-methyl-hexa-decanoyl-ACP + CoA ⇌ acyl carrier protein + fa11coa, Iso-C17:0 CoA Isoheptadecanoyl-CoA in the cytoplasm. 15-methyl-hexa-decanoyl-ACP[acyl-carrier-protein] transferase (EC 2.3.1.180), encoded by HMPREF9712_RS03575.
- 13-methyl-tetra-decanoyl-ACP + CoA ⇌ acyl carrier protein + fa3coa,Iso-C15:0 CoA Isopentadecanoyl-CoA in the cytoplasm. 13-methyl-tetra-decanoyl-ACP[acyl-carrier-protein] transferase (EC 2.3.1.180), encoded by HMPREF9712_RS03575.
- 12-methyl-tridecanoyl-ACP + CoA ⇌ acyl carrier protein + fa1coa,Iso-C14:0 CoA Isotetradecanoyl-CoA in the cytoplasm. 12-methyl-tridecanoyl-ACP[acyl-carrier-protein] transferase (EC 2.3.1.180), encoded by HMPREF9712_RS03575.
- acyl carrier protein + Isovaleryl-CoA ⇌ 3-methylbutanoyl-ACP,isovaleryl-ACP + CoA in the cytoplasm. 3-methylbutanoyl-CoA[acyl-carrier-protein] transferase (EC 2.3.1.180), encoded by HMPREF9712_RS03575.
- CoA + Palmitoyl-ACP (n-C16:0ACP) ⇌ acyl carrier protein + Palmitoyl-CoA (n-C16:0CoA) in the cytoplasm. hexadecanoyl-ACP[acyl-carrier-protein] transferase (EC 2.3.1.180), encoded by HMPREF9712_RS03575.
- CoA + Octadecanoyl-ACP (n-C18:0ACP) ⇌ acyl carrier protein + Stearoyl-CoA (n-C18:0CoA) in the cytoplasm. stearyl-ACP[acyl-carrier-protein] transferase (EC 2.3.1.180), encoded by HMPREF9712_RS03575.
- CoA + Myristoyl-ACP (n-C14:0ACP) ⇌ acyl carrier protein + Tetradecanoyl-CoA (n-C14:0CoA) in the cytoplasm. tetradecanoyl-ACP[acyl-carrier-protein] transferase (EC 2.3.1.180), encoded by HMPREF9712_RS03575.
- 1-tetradecanoyl-sn-glycerol 3-phosphate + Tetradecanoyl-CoA (n-C14:0CoA) → CoA + 1,2-ditetradecanoyl-sn-glycerol 3-phosphate in the cytoplasm. myristoyl-1-acylglycerol-3-phosphate O-acyltransferase (EC 2.3.1.51), encoded by HMPREF9712_RS00845 or HMPREF9712_RS14215.
- CTP + H+ + 1,2-ditetradecanoyl-sn-glycerol 3-phosphate → CDP-1,2-ditetradecanoylglycerol + Diphosphate in the cytoplasm. CDP-diacylglycerol synthetase (n-C14:0) (EC 2.7.7.41), encoded by HMPREF9712_RS13805 or HMPREF9712_RS11805.
- CDP-1,2-ditetradecanoylglycerol + Glycerol 3-phosphate → CMP + H+ + Phosphatidylglycerophosphate (ditetradecanoyl, n-C14:0) in the cytoplasm. Phosphatidylglycerol synthase (n-C14:0) (EC 2.7.8.5), encoded by HMPREF9712_RS11800.
- CDP-1,2-ditetradecanoylglycerol + L-serine → CMP + H+ + phosphatidylserine (ditetradecanoyl, n-C14:0) in the cytoplasm. Phosphatidylserine syntase (n-C14:0) (EC 2.7.8.8), encoded by HMPREF9712_RS16870.
- H+ + phosphatidylserine (ditetradecanoyl, n-C14:0) → CO2 + phosphatidylethanolamine (ditetradecanoyl, n-C14:0) in the cytoplasm. Phosphatidylserine decarboxylase (n-C14:0) (EC 4.1.1.65), encoded by HMPREF9712_RS07385 or HMPREF9712_RS13810.
- 1-octadecanoyl-sn-glycerol 3-phosphate + Stearoyl-CoA (n-C18:0CoA) → CoA + 1,2-dioctadecanoyl-sn-glycerol 3-phosphate in the cytoplasm. stearoyl-1-acylglycerol-3-phosphate O-acyltransferase (EC 2.3.1.51), encoded by HMPREF9712_RS00845 or HMPREF9712_RS14215.
- CTP + H+ + 1,2-dioctadecanoyl-sn-glycerol 3-phosphate → CDP-1,2-dioctadecanoylglycerol + Diphosphate in the cytoplasm. CDP-diacylglycerol synthetase (n-C18:0) (EC 2.7.7.41), encoded by HMPREF9712_RS13805 or HMPREF9712_RS11805.
- CDP-1,2-dioctadecanoylglycerol + Glycerol 3-phosphate → CMP + H+ + Phosphatidylglycerophosphate (dioctadecanoyl, n-C18:0) in the cytoplasm. Phosphatidylglycerol synthase (n-C18:0) (EC 2.7.8.5), encoded by HMPREF9712_RS11800.
- H2O + Phosphatidylglycerophosphate (dioctadecanoyl, n-C18:0) → Phosphatidylglycerol (dioctadecanoyl, n-C18:0) + phosphate in the cytoplasm. phosphatidylglycerol phosphate phosphatase (n-C18:0) (EC 3.1.3.27), no gene assigned.
- 2 Phosphatidylglycerol (dioctadecanoyl, n-C18:0) ⇌ cardiolipin (tetraoctadecanoyl, n-C18:0) + Glycerol in the cytoplasm. stearoyl-cardiolipin synthase (EC 2.7.8.-), encoded by HMPREF9712_RS16580.
- 2 Phosphatidylglycerol (ditetradecanoyl, n-C14:0) ⇌ cardiolipin (tetratetradecanoyl, n-C14:0) + Glycerol in the cytoplasm. myristoyl-cardiolipin synthase (EC 2.7.8.-), encoded by HMPREF9712_RS16580.
- 2 Phosphatidylglycerol (dihexadecanoyl, n-C16:0) ⇌ cardiolipin (tetrahexadecanoyl, n-C16:0) + Glycerol in the cytoplasm. palmitoyl-cardiolipin synthase (EC 2.7.8.-), encoded by HMPREF9712_RS16580.
- 2 Phosphatidylglycerol (12-methyl-tetradecanoyl, anteiso-C15) ⇌ cardiolipin (12-methyl-tetradecanoyl, anteiso-C15) + Glycerol in the cytoplasm. anteisopentadecanoyl-cardiolipin synthase (EC 2.7.8.-), encoded by HMPREF9712_RS16580.
- 2 Phosphatidylglycerol (14-methyl-hexadecanoyl, anteiso-C17) ⇌ cardiolipin (14-methyl-hexadecanoyl, anteiso-C17) + Glycerol in the cytoplasm. anteisoheptadecanoyl-cardiolipin synthase (EC 2.7.8.-), encoded by HMPREF9712_RS16580.
- 2 Phosphatidylglycerol (12-methyltridecanoyl, iso-C14) ⇌ cardiolipin (12-methyl-tridecanoyl, iso-C14) + Glycerol in the cytoplasm. isotetradecanoyl-cardiolipin synthase (EC 2.7.8.-), encoded by HMPREF9712_RS16580.
- 2 Phosphatidylglycerol (13-methyltetradecanoyl, iso-C15) ⇌ cardiolipin (13-methyl-tetradecanoyl, iso-C15) + Glycerol in the cytoplasm. isopentadecanoyl-cardiolipin synthase (EC 2.7.8.-), encoded by HMPREF9712_RS16580.
- 2 Phosphatidylglycerol (14-methylpentadecanoyl, iso-C16) ⇌ cardiolipin (14-methyl-pentadecanoyl, iso-C16) + Glycerol in the cytoplasm. isohexadecanoyl-cardiolipin synthase (EC 2.7.8.-), encoded by HMPREF9712_RS16580.
- 2 Phosphatidylglycerol (15-methyl-hexadecanoyl, iso-C17) ⇌ cardiolipin (15-methyl-hexadecanoyl, iso-C17) + Glycerol in the cytoplasm. isoheptadecanoyl-cardiolipin synthase (EC 2.7.8.-), encoded by HMPREF9712_RS16580.
- CDP-1,2-dioctadecanoylglycerol + L-serine → CMP + H+ + phosphatidylserine (dioctadecanoyl, n-C18:0) in the cytoplasm. Phosphatidylserine syntase (n-C18:0) (EC 2.7.8.8), encoded by HMPREF9712_RS16870.
- H+ + phosphatidylserine (dioctadecanoyl, n-C18:0) → CO2 + phosphatidylethanolamine (dioctadecanoyl, n-C18:0) in the cytoplasm. Phosphatidylserine decarboxylase (n-C18:0) (EC 4.1.1.65), encoded by HMPREF9712_RS13810 or HMPREF9712_RS07385.
- 1-hexadecanoyl-sn-glycerol 3-phosphate + Palmitoyl-CoA (n-C16:0CoA) → CoA + 1,2-dihexadecanoyl-sn-glycerol 3-phosphate in the cytoplasm. palmitoyl-1-acylglycerol-3-phosphate O-acyltransferase (EC 2.3.1.51), encoded by HMPREF9712_RS14215 or HMPREF9712_RS00845.
- CTP + H+ + 1,2-dihexadecanoyl-sn-glycerol 3-phosphate → CDP-1,2-dihexadecanoylglycerol + Diphosphate in the cytoplasm. CDP-diacylglycerol synthetase (n-C16:0) (EC 2.7.7.41), encoded by HMPREF9712_RS11805 or HMPREF9712_RS13805.
- CDP-1,2-dihexadecanoylglycerol + Glycerol 3-phosphate → CMP + H+ + Phosphatidylglycerophosphate (dihexadecanoyl, n-C16:0) in the cytoplasm. Phosphatidylglycerol synthase (n-C16:0) (EC 2.7.8.5), encoded by HMPREF9712_RS11800.
- CDP-1,2-dihexadecanoylglycerol + L-serine → CMP + H+ + phosphatidylserine (dihexadecanoyl, n-C16:0) in the cytoplasm. Phosphatidylserine syntase (n-C16:0) (EC 2.7.8.8), encoded by HMPREF9712_RS16870.
- H+ + phosphatidylserine (dihexadecanoyl, n-C16:0) → CO2 + phosphatidylethanolamine (dihexadecanoyl, n-C16:0) in the cytoplasm. Phosphatidylserine decarboxylase (n-C16:0) (EC 4.1.1.65), encoded by HMPREF9712_RS13810 or HMPREF9712_RS07385.
- 1-isotetradecanoyl-sn-glycerol 3-phosphate (12-methyl-tridecanoyl, iso-C14) + fa1coa,Iso-C14:0 CoA Isotetradecanoyl-CoA → CoA + H+ + 1,2-diisotetradecanoyl-sn-glycerol 3-phosphate (12-methyl-tridecanoyl, iso-C14) in the cytoplasm. isotetradecanoyl-1-acylglycerol-3-phosphate O-acyltransferase (EC 2.3.1.51), encoded by HMPREF9712_RS14215 or HMPREF9712_RS00845.
- CTP + H+ + 1,2-diisotetradecanoyl-sn-glycerol 3-phosphate (12-methyl-tridecanoyl, iso-C14) → CDP-1,2-diisotetradecanoylglycerol (12-methyl-tridecanoyl, iso-C14) + Diphosphate in the cytoplasm. isotetradecanoyl-phosphatidate cytidylyltransferase (EC 2.7.7.41), encoded by HMPREF9712_RS13805 or HMPREF9712_RS11805.
- CDP-1,2-diisotetradecanoylglycerol (12-methyl-tridecanoyl, iso-C14) + Glycerol 3-phosphate → CMP + H+ + Phosphatidylglycerophosphate (12-methyltridecanoyl, iso-C14) in the cytoplasm. isotetradecanoyl-CDPdiacylglycerolsn-glycerol-3-phosphate 3-phosphatidyltransferase (EC 2.7.8.5), encoded by HMPREF9712_RS11800.
- CDP-1,2-diisotetradecanoylglycerol (12-methyl-tridecanoyl, iso-C14) + L-serine → CMP + H+ + Phosphatidylserine (12-methyl-tridecanoyl, iso-C14) in the cytoplasm. isotetradecanoyl-CDPdiacylglycerol-serine O-phosphatidyltransferase (EC 2.7.8.8), encoded by HMPREF9712_RS16870.
- H+ + Phosphatidylserine (12-methyl-tridecanoyl, iso-C14) → CO2 + Phosphatidylethanolamine (12-methyl-tridecanoyl, iso-C14) in the cytoplasm. isotetradecanoyl-phosphatidylserine decarboxylase (EC 4.1.1.65), encoded by HMPREF9712_RS07385 or HMPREF9712_RS13810.
- 1-isopentadecanoyl-sn-glycerol 3-phosphate (13-methyl-tetradecanoyl, iso-C15) + fa3coa,Iso-C15:0 CoA Isopentadecanoyl-CoA → CoA + H+ + 1,2-diisopentadecanoyl-sn-glycerol 3-phosphate (13-methyl-tetradecanoyl, iso-C15) in the cytoplasm. isopentadecanoyl-1-acylglycerol-3-phosphate O-acyltransferase (EC 2.3.1.51), encoded by HMPREF9712_RS00845 or HMPREF9712_RS14215.
- CTP + H+ + 1,2-diisopentadecanoyl-sn-glycerol 3-phosphate (13-methyl-tetradecanoyl, iso-C15) → CDP-1,2-diisopentadecanoylglycerol (13-methyl-tetradecanoyl, iso-C15) + Diphosphate in the cytoplasm. isopentadecanoyl-phosphatidate cytidylyltransferase (EC 2.7.7.41), encoded by HMPREF9712_RS11805 or HMPREF9712_RS13805.
- CDP-1,2-diisopentadecanoylglycerol (13-methyl-tetradecanoyl, iso-C15) + Glycerol 3-phosphate → CMP + H+ + Phosphatidylglycerophosphate (13-methyltetradecanoyl, iso-C15) in the cytoplasm. isopentadecanoyl-CDPdiacylglycerolsn-glycerol-3-phosphate 3-phosphatidyltransferase (EC 2.7.8.5), encoded by HMPREF9712_RS11800.
- CDP-1,2-diisopentadecanoylglycerol (13-methyl-tetradecanoyl, iso-C15) + L-serine → CMP + H+ + Phosphatidylserine (13-methyl-tetradecanoyl, iso-C15) in the cytoplasm. isopentadecanoyl-CDPdiacylglycerol-serine O-phosphatidyltransferase (EC 2.7.8.8), encoded by HMPREF9712_RS16870.
- H+ + Phosphatidylserine (13-methyl-tetradecanoyl, iso-C15) → CO2 + Phosphatidylethanolamine (13-methyl-tetradecanoyl, iso-C15) in the cytoplasm. isopentadecanoyl-phosphatidylserine decarboxylase (EC 4.1.1.65), encoded by HMPREF9712_RS07385 or HMPREF9712_RS13810.
- 1-isoheptadecanoyl-sn-glycerol 3-phosphate (15-methyl-hexadecanoyl, iso-C17) + fa11coa, Iso-C17:0 CoA Isoheptadecanoyl-CoA → CoA + 1,2-diisoheptadecanoyl-sn-glycerol 3-phosphate (15-methyl-hexadecanoyl, iso-C17) in the cytoplasm. isoheptadecanoyl-1-acylglycerol-3-phosphate O-acyltransferase (EC 2.3.1.51), encoded by HMPREF9712_RS00845 or HMPREF9712_RS14215.
- CTP + H+ + 1,2-diisoheptadecanoyl-sn-glycerol 3-phosphate (15-methyl-hexadecanoyl, iso-C17) → CDP-1,2-diisoheptadecanoylglycerol (15-methyl-hexadecanoyl, iso-C17) + Diphosphate in the cytoplasm. isoheptadecanoyl-phosphatidate cytidylyltransferase (EC 2.7.7.41), encoded by HMPREF9712_RS11805 or HMPREF9712_RS13805.
- CDP-1,2-diisoheptadecanoylglycerol (15-methyl-hexadecanoyl, iso-C17) + Glycerol 3-phosphate → CMP + H+ + Phosphatidylglycerophosphate (15-methyl-hexadecanoyl, iso-C17) in the cytoplasm. isoheptadecanoyl-CDPdiacylglycerolsn-glycerol-3-phosphate 3-phosphatidyltransferase (EC 2.7.8.5), encoded by HMPREF9712_RS11800.
- H2O + Phosphatidylglycerophosphate (15-methyl-hexadecanoyl, iso-C17) → Phosphatidylglycerol (15-methyl-hexadecanoyl, iso-C17) + phosphate in the cytoplasm. isoheptadecanoyl-Phosphatidylglycerophosphate phosphohydrolase (EC 3.1.3.27), no gene assigned.
- CDP-1,2-diisoheptadecanoylglycerol (15-methyl-hexadecanoyl, iso-C17) + L-serine → CMP + H+ + Phosphatidylserine (15-methyl-hexadecanoyl, iso-C17) in the cytoplasm. isoheptadecanoyl-CDPdiacylglycerol-serine O-phosphatidyltransferase (EC 2.7.8.8), encoded by HMPREF9712_RS16870.
- H+ + Phosphatidylserine (15-methyl-hexadecanoyl, iso-C17) → CO2 + Phosphatidylethanolamine (15-methyl-hexadecanoyl, iso-C17) in the cytoplasm. isoheptadecanoyl-phosphatidylserine decarboxylase (EC 4.1.1.65), encoded by HMPREF9712_RS07385 or HMPREF9712_RS13810.
- Glycerol 3-phosphate + fa11coa, Iso-C17:0 CoA Isoheptadecanoyl-CoA → 1-isoheptadecanoyl-sn-glycerol 3-phosphate (15-methyl-hexadecanoyl, iso-C17) + CoA in the cytoplasm. isoheptadecanoyl-glycerol-3-phosphate O-acyltransferase (EC 2.3.1.15), no gene assigned.
- 1-isohexadecanoyl-sn-glycerol 3-phosphate (14-methyl-pentadecanoyl, iso-C16) + fa6coa,Iso-C16:0 CoA Isohexadecanoyl-CoA → CoA + H+ + 1,2-diisohexadecanoyl-sn-glycerol 3-phosphate (14-methyl-pentadecanoyl, iso-C16) in the cytoplasm. isohexadecanoyl-1-acylglycerol-3-phosphate O-acyltransferase (EC 2.3.1.51), encoded by HMPREF9712_RS14215 or HMPREF9712_RS00845.
- CTP + H+ + 1,2-diisohexadecanoyl-sn-glycerol 3-phosphate (14-methyl-pentadecanoyl, iso-C16) → CDP-1,2-diisohexadecanoylglycerol (14-methyl-pentadecanoyl, iso-C16) + Diphosphate in the cytoplasm. isohexadecanoyl-phosphatidate cytidylyltransferase (EC 2.7.7.41), encoded by HMPREF9712_RS13805 or HMPREF9712_RS11805.
- CDP-1,2-diisohexadecanoylglycerol (14-methyl-pentadecanoyl, iso-C16) + Glycerol 3-phosphate → CMP + H+ + Phosphatidylglycerophosphate (14-methylpentadecanoyl, iso-C16) in the cytoplasm. isohexadecanoyl-CDPdiacylglycerolsn-glycerol-3-phosphate 3-phosphatidyltransferase (EC 2.7.8.5), encoded by HMPREF9712_RS11800.
- CDP-1,2-diisohexadecanoylglycerol (14-methyl-pentadecanoyl, iso-C16) + L-serine → CMP + H+ + Phosphatidylserine (14-methyl-pentadecanoyl, iso-C16) in the cytoplasm. isohexadecanoyl-CDPdiacylglycerol-serine O-phosphatidyltransferase (EC 2.7.8.8), encoded by HMPREF9712_RS16870.
- H+ + Phosphatidylserine (14-methyl-pentadecanoyl, iso-C16) → CO2 + Phosphatidylethanolamine (14-methyl-pentadecanoyl, iso-C16) in the cytoplasm. isohexadecanoyl-phosphatidylserine decarboxylase (EC 4.1.1.65), encoded by HMPREF9712_RS07385 or HMPREF9712_RS13810.
- 1-anteisopentadecanoyl-sn-glycerol 3-phosphate (12-methyl-tetradecanoyl, anteiso-C15) + fa4coa,Anteiso-C15:0 CoA Anteisopentadecanoyl-CoA → CoA + H+ + 1,2-dianteisopentadecanoyl-sn-glycerol 3-phosphate (12-methyl-tetradecanoyl, anteiso-C15) in the cytoplasm. anteisopentadecanoyl-1-acylglycerol-3-phosphate O-acyltransferase (EC 2.3.1.51), encoded by HMPREF9712_RS00845 or HMPREF9712_RS14215.
- CTP + H+ + 1,2-dianteisopentadecanoyl-sn-glycerol 3-phosphate (12-methyl-tetradecanoyl, anteiso-C15) → CDP-1,2-dianteisopentadecanoylglycerol (12-methyl-tetradecanoyl, anteiso-C15) + Diphosphate in the cytoplasm. anteisopentadecanoyl-phosphatidate cytidylyltransferase (EC 2.7.7.41), encoded by HMPREF9712_RS13805 or HMPREF9712_RS11805.
- CDP-1,2-dianteisopentadecanoylglycerol (12-methyl-tetradecanoyl, anteiso-C15) + Glycerol 3-phosphate → CMP + H+ + Phosphatidylglycerophosphate (12-methyl-tetradecanoyl, anteiso-C15) in the cytoplasm. anteisopentadecanoyl-CDPdiacylglycerolsn-glycerol-3-phosphate 3-phosphatidyltransferase (EC 2.7.8.5), encoded by HMPREF9712_RS11800.
- CDP-1,2-dianteisopentadecanoylglycerol (12-methyl-tetradecanoyl, anteiso-C15) + L-serine → CMP + H+ + Phosphatidylserine (12-methyl-tetradecanoyl, anteiso-C15) in the cytoplasm. anteisopentadecanoyl-CDPdiacylglycerol-serine O-phosphatidyltransferase (EC 2.7.8.8), encoded by HMPREF9712_RS16870.
- H+ + Phosphatidylserine (12-methyl-tetradecanoyl, anteiso-C15) → CO2 + Phosphatidylethanolamine (12-methyl-tetradecanoyl, anteiso-C15) in the cytoplasm. anteisopentadecanoyl-phosphatidylserine decarboxylase (EC 4.1.1.65), encoded by HMPREF9712_RS13810 or HMPREF9712_RS07385.
- 1-anteisoheptadecanoyl-sn-glycerol 3-phosphate (14-methyl-hexadecanoyl, anteiso-C17) + fa12coa,Anteiso-C17:0 CoA Anteisoheptadecanoyl-CoA → CoA + 1,2-dianteisoheptadecanoyl-sn-glycerol 3-phosphate (14-methyl-hexadecanoyl, anteiso-C17) in the cytoplasm. anteisoheptadecanoyl-1-acylglycerol-3-phosphate O-acyltransferase (EC 2.3.1.51), encoded by HMPREF9712_RS14215 or HMPREF9712_RS00845.
- CTP + H+ + 1,2-dianteisoheptadecanoyl-sn-glycerol 3-phosphate (14-methyl-hexadecanoyl, anteiso-C17) → CDP-1,2-dianteisoheptadecanoylglycerol (14-methyl-hexadecanoyl, anteiso-C17) + Diphosphate in the cytoplasm. anteisoheptadecanoyl-phosphatidate cytidylyltransferase (EC 2.7.7.41), encoded by HMPREF9712_RS13805 or HMPREF9712_RS11805.
- CDP-1,2-dianteisoheptadecanoylglycerol (14-methyl-hexadecanoyl, anteiso-C17) + Glycerol 3-phosphate → CMP + H+ + Phosphatidylglycerophosphate (14-methyl-hexadecanoyl, anteiso-C17) in the cytoplasm. anteisoheptadecanoyl-CDPdiacylglycerolsn-glycerol-3-phosphate 3-phosphatidyltransferase (EC 2.7.8.5), encoded by HMPREF9712_RS11800.
- H2O + Phosphatidylglycerophosphate (14-methyl-hexadecanoyl, anteiso-C17) → Phosphatidylglycerol (14-methyl-hexadecanoyl, anteiso-C17) + phosphate in the cytoplasm. anteisoheptadecanoyl-Phosphatidylglycerophosphate phosphohydrolase (EC 3.1.3.27), no gene assigned.
- CDP-1,2-dianteisoheptadecanoylglycerol (14-methyl-hexadecanoyl, anteiso-C17) + L-serine → CMP + H+ + Phosphatidylserine (14-methyl-hexadecanoyl, anteiso-C17) in the cytoplasm. anteisoheptadecanoyl-CDPdiacylglycerol-serine O-phosphatidyltransferase (EC 2.7.8.8), encoded by HMPREF9712_RS16870.
- H+ + Phosphatidylserine (14-methyl-hexadecanoyl, anteiso-C17) → CO2 + Phosphatidylethanolamine (14-methyl-hexadecanoyl, anteiso-C17) in the cytoplasm. anteisoheptadecanoyl-phosphatidylserine decarboxylase (EC 4.1.1.65), encoded by HMPREF9712_RS13810 or HMPREF9712_RS07385.
- fa12coa,Anteiso-C17:0 CoA Anteisoheptadecanoyl-CoA + Glycerol 3-phosphate → 1-anteisoheptadecanoyl-sn-glycerol 3-phosphate (14-methyl-hexadecanoyl, anteiso-C17) + CoA in the cytoplasm. anteisoheptadecanoyl-glycerol-3-phosphate O-acyltransferase (EC 2.3.1.15), no gene assigned.
- CTP + H+ + 1,2-didodecanoyl-sn-glycerol 3-phosphate → CDP-1,2-didodecanoylglycerol + Diphosphate in the cytoplasm. CDP-diacylglycerol synthetase (n-C12:0) (EC 2.7.7.41), encoded by HMPREF9712_RS13805 or HMPREF9712_RS11805.
- CDP-1,2-didodecanoylglycerol + Glycerol 3-phosphate → CMP + H+ + Phosphatidylglycerophosphate (didodecanoyl, n-C12:0) in the cytoplasm. Phosphatidylglycerol synthase (n-C12:0) (EC 2.7.8.5), encoded by HMPREF9712_RS11800.
- CDP-1,2-didodecanoylglycerol + L-serine → CMP + H+ + phosphatidylserine (didodecanoyl, n-C12:0) in the cytoplasm. Phosphatidylserine syntase (n-C12:0) (EC 2.7.8.8), encoded by HMPREF9712_RS16870.
- H+ + phosphatidylserine (didodecanoyl, n-C12:0) → CO2 + phosphatidylethanolamine (didodecanoyl, n-C12:0) in the cytoplasm. Phosphatidylserine decarboxylase (n-C12:0) (EC 4.1.1.65), encoded by HMPREF9712_RS07385 or HMPREF9712_RS13810.
- 1-tetradecanoyl-sn-glycerol 3-phosphate + Myristoyl-ACP (n-C14:0ACP) → acyl carrier protein + 1,2-ditetradecanoyl-sn-glycerol 3-phosphate in the cytoplasm. 1-tetradecanoyl-sn-glycerol 3-phosphate O-acyltransferase (n-C14:0) (EC 2.3.1.51), encoded by HMPREF9712_RS00845 or HMPREF9712_RS14215.
- 1-tetradec-7-enoyl-sn-glycerol 3-phosphate + cis-tetradec-7-enoyl-[acyl-carrier protein] (n-C14:1) → acyl carrier protein + 1,2-ditetradec-7-enoyl-sn-glycerol 3-phosphate in the cytoplasm. 1-tetradec-7-enoyl-sn-glycerol 3-phosphate O-acyltransferase (n-C14:1) (EC 2.3.1.51), encoded by HMPREF9712_RS14215 or HMPREF9712_RS00845.
- CTP + H+ + 1,2-ditetradec-7-enoyl-sn-glycerol 3-phosphate → CDP-1,2-ditetradec-7-enoylglycerol + Diphosphate in the cytoplasm. CDP-diacylglycerol synthetase (n-C14:1) (EC 2.7.7.41), encoded by HMPREF9712_RS13805 or HMPREF9712_RS11805.
- CDP-1,2-ditetradec-7-enoylglycerol + Glycerol 3-phosphate → CMP + H+ + Phosphatidylglycerophosphate (ditetradec-7-enoyl, n-C14:1) in the cytoplasm. Phosphatidylglycerol synthase (n-C14:1) (EC 2.7.8.5), encoded by HMPREF9712_RS11800.
- CDP-1,2-ditetradec-7-enoylglycerol + L-serine → CMP + H+ + phosphatidylserine (ditetradec-7-enoyl, n-C14:1) in the cytoplasm. Phosphatidylserine syntase (n-C14:1) (EC 2.7.8.8), encoded by HMPREF9712_RS16870.
- H+ + phosphatidylserine (ditetradec-7-enoyl, n-C14:1) → CO2 + phosphatidylethanolamine (ditetradec-7-enoyl, n-C14:1) in the cytoplasm. Phosphatidylserine decarboxylase (n-C14:1) (EC 4.1.1.65), encoded by HMPREF9712_RS13810 or HMPREF9712_RS07385.
- 1-hexadecanoyl-sn-glycerol 3-phosphate + Palmitoyl-ACP (n-C16:0ACP) → acyl carrier protein + 1,2-dihexadecanoyl-sn-glycerol 3-phosphate in the cytoplasm. 1-hexadecanoyl-sn-glycerol 3-phosphate O-acyltransferase (n-C16:0) (EC 2.3.1.51), encoded by HMPREF9712_RS14215 or HMPREF9712_RS00845.
- 1-hexadec-9-enoyl-sn-glycerol 3-phosphate + cis-hexadec-9-enoyl-[acyl-carrier protein] (n-C16:1) → acyl carrier protein + 1,2-dihexadec-9-enoyl-sn-glycerol 3-phosphate in the cytoplasm. 1-hexadec-7-enoyl-sn-glycerol 3-phosphate O-acyltransferase (n-C16:1) (EC 2.3.1.51), encoded by HMPREF9712_RS00845 or HMPREF9712_RS14215.
- CTP + H+ + 1,2-dihexadec-9-enoyl-sn-glycerol 3-phosphate → CDP-1,2-dihexadec-9-enoylglycerol + Diphosphate in the cytoplasm. CDP-diacylglycerol synthetase (n-C16:1) (EC 2.7.7.41), encoded by HMPREF9712_RS13805 or HMPREF9712_RS11805.
- CDP-1,2-dihexadec-9-enoylglycerol + Glycerol 3-phosphate → CMP + H+ + Phosphatidylglycerophosphate (dihexadec-9-enoyl, n-C16:1) in the cytoplasm. Phosphatidylglycerol synthase (n-C16:1) (EC 2.7.8.5), encoded by HMPREF9712_RS11800.
- CDP-1,2-dihexadec-9-enoylglycerol + L-serine → CMP + H+ + phosphatidylserine (dihexadec-9-enoyl, n-C16:1) in the cytoplasm. Phosphatidylserine syntase (n-C16:1) (EC 2.7.8.8), encoded by HMPREF9712_RS16870.
- H+ + phosphatidylserine (dihexadec-9-enoyl, n-C16:1) → CO2 + phosphatidylethanolamine (dihexadec-9enoyl, n-C16:1) in the cytoplasm. Phosphatidylserine decarboxylase (n-C16:1) (EC 4.1.1.65), encoded by HMPREF9712_RS07385 or HMPREF9712_RS13810.
- 1-octadec-11-enoyl-sn-glycerol 3-phosphate + cis-octadec-11-enoyl-[acyl-carrier protein] (n-C18:1) → acyl carrier protein + 1,2-dioctadec-11-enoyl-sn-glycerol 3-phosphate in the cytoplasm. 1-octadec-7-enoyl-sn-glycerol 3-phosphate O-acyltransferase (n-C18:1) (EC 2.3.1.51), encoded by HMPREF9712_RS00845 or HMPREF9712_RS14215.
- CTP + H+ + 1,2-dioctadec-11-enoyl-sn-glycerol 3-phosphate → CDP-1,2-dioctadec-11-enoylglycerol + Diphosphate in the cytoplasm. CDP-diacylglycerol synthetase (n-C18:1) (EC 2.7.7.41), encoded by HMPREF9712_RS13805 or HMPREF9712_RS11805.
- CDP-1,2-dioctadec-11-enoylglycerol + Glycerol 3-phosphate → CMP + H+ + Phosphatidylglycerophosphate (dioctadec-11-enoyl, n-C18:1) in the cytoplasm. Phosphatidylglycerol synthase (n-C18:1) (EC 2.7.8.5), encoded by HMPREF9712_RS11800.
- CDP-1,2-dioctadec-11-enoylglycerol + L-serine → CMP + H+ + phosphatidylserine (dioctadec-11-enoyl, n-C18:1) in the cytoplasm. Phosphatidylserine syntase (n-C18:1) (EC 2.7.8.8), encoded by HMPREF9712_RS16870.
- H+ + phosphatidylserine (dioctadec-11-enoyl, n-C18:1) → CO2 + phosphatidylethanolamine (dioctadec-11-enoyl, n-C18:1) in the cytoplasm. Phosphatidylserine decarboxylase (n-C18:1) (EC 4.1.1.65), encoded by HMPREF9712_RS13810 or HMPREF9712_RS07385.
- sn-Glycero-3-phosphocholine + H2O → Choline + Glycerol 3-phosphate + H+ in the cytoplasm. Glycerophosphodiester Phosphodiesterase (Glycerophosphocholine) (EC 3.1.4.2, 3.1.4.46), encoded by HMPREF9712_RS17315.
- Glycerol 3-phosphate + Octadecanoyl-ACP (n-C18:0ACP) → 1-octadecanoyl-sn-glycerol 3-phosphate + acyl carrier protein in the cytoplasm. glycerol-3-phosphate acyltransferase (C18:0) (EC 2.3.1.15), no gene assigned.
- 1-octadecanoyl-sn-glycerol 3-phosphate + Octadecanoyl-ACP (n-C18:0ACP) → acyl carrier protein + 1,2-dioctadecanoyl-sn-glycerol 3-phosphate in the cytoplasm. 1-octadecanoyl-sn-glycerol 3-phosphate O-acyltransferase (n-C18:0) (EC 2.3.1.51), encoded by HMPREF9712_RS14215 or HMPREF9712_RS00845.
- 1-octadecanoyl-sn-glycerol 3-phosphate + H2O → Glycerol 3-phosphate + H+ + octadecanoate (n-C18:0) in the cytoplasm. Lysophospholipase L1 (2-acylglycerophosphotidate, n-C18:0) (EC 3.1.1.5), encoded by HMPREF9712_RS16575 or HMPREF9712_RS12205.
- CTP + Glycerol 3-phosphate + H+ → CDPglycerol + Diphosphate in the cytoplasm. glycerol-3-phosphate cytidylyltransferase (EC 2.7.7.39), encoded by HMPREF9712_RS12020 or HMPREF9712_RS10540.
- Glycerol 3-phosphate + NAD+ ⇌ Dihydroxyacetone phosphate + H+ + NADH in the cytoplasm. Glycerol-3-Phosphate Dehydrogenase (NAD) (EC 1.1.1.94), encoded by HMPREF9712_RS00945.
- Dihydroxyacetone phosphate + H2O → glycerone + phosphate in the cytoplasm. Alkaline Phosphatase (EC 3.1.3.1), encoded by HMPREF9712_RS08680 or HMPREF9712_RS01175.
- Glycerol 3-phosphate + NADP+ → Dihydroxyacetone phosphate + H+ + NADPH in the cytoplasm. glycerol-3-phosphate dehydrogenase (NADP) (EC 1.1.1.94), encoded by HMPREF9712_RS00945.
- 1-acyl-sn-glycerol 3-phosphate(2-) + H2O → laurate + Glycerol 3-phosphate + H+ in the cytoplasm. Lysophospholipase L1 (2-acylglycerophosphotidate, n-C12:0) (EC 3.1.1.5), encoded by HMPREF9712_RS12205 or HMPREF9712_RS16575.
- 1-tetradecanoyl-sn-glycerol 3-phosphate + H2O → Glycerol 3-phosphate + H+ + tetradecanoate (n-C14:0) in the cytoplasm. Lysophospholipase L1 (2-acylglycerophosphotidate, n-C14:0) (EC 3.1.1.5), encoded by HMPREF9712_RS12205 or HMPREF9712_RS16575.
- 1-tetradec-7-enoyl-sn-glycerol 3-phosphate + H2O → Glycerol 3-phosphate + H+ + tetradecenoate (n-C14:1) in the cytoplasm. Lysophospholipase L1 (2-acylglycerophosphotidate, n-C14:1) (EC 3.1.1.5), encoded by HMPREF9712_RS16575 or HMPREF9712_RS12205.
- 1-hexadecanoyl-sn-glycerol 3-phosphate + H2O → Glycerol 3-phosphate + H+ + Hexadecanoate (n-C16:0) in the cytoplasm. Lysophospholipase L1 (2-acylglycerophosphotidate, n-C16:0) (EC 3.1.1.5), encoded by HMPREF9712_RS16575 or HMPREF9712_RS12205.
- 1-hexadec-9-enoyl-sn-glycerol 3-phosphate + H2O → Glycerol 3-phosphate + H+ + Hexadecenoate (n-C16:1) in the cytoplasm. Lysophospholipase L1 (2-acylglycerophosphotidate, n-C16:1) (EC 3.1.1.5), encoded by HMPREF9712_RS12205 or HMPREF9712_RS16575.
- 1-octadec-11-enoyl-sn-glycerol 3-phosphate + H2O → Glycerol 3-phosphate + H+ + octadecenoate (n-C18:1) in the cytoplasm. Lysophospholipase L1 (2-acylglycerophosphotidate, n-C18:1) (EC 3.1.1.5), encoded by HMPREF9712_RS16575 or HMPREF9712_RS12205.
- 1-Acyl-sn-glycero-3-phosphoethanolamine (n-C12:0) + H2O → laurate + sn-Glycero-3-phosphoethanolamine + H+ in the cytoplasm. Lysophospholipase L1 (2-acylglycerophosphoethanolamine, n-C12:0) (EC 3.1.1.5), encoded by HMPREF9712_RS16575 or HMPREF9712_RS12205.
- sn-Glycero-3-phosphoethanolamine + H2O → Ethanolamine + Glycerol 3-phosphate + H+ in the cytoplasm. Glycerophosphodiester phosphodiesterase (Glycerophosphoethanolamine) (EC 3.1.4.46), encoded by HMPREF9712_RS17315.
- 1-Acyl-sn-glycero-3-phosphoethanolamine (n-C14:0) + H2O → sn-Glycero-3-phosphoethanolamine + H+ + tetradecanoate (n-C14:0) in the cytoplasm. Lysophospholipase L1 (2-acylglycerophosphoethanolamine, n-C14:0) (EC 3.1.1.5), encoded by HMPREF9712_RS12205 or HMPREF9712_RS16575.
- 1-Acyl-sn-glycero-3-phosphoethanolamine (n-C14:1) + H2O → sn-Glycero-3-phosphoethanolamine + H+ + tetradecenoate (n-C14:1) in the cytoplasm. Lysophospholipase L1 (2-acylglycerophosphoethanolamine, n-C14:1) (EC 3.1.1.5), encoded by HMPREF9712_RS16575 or HMPREF9712_RS12205.
- 1-Acyl-sn-glycero-3-phosphoethanolamine (n-C16:0) + H2O → sn-Glycero-3-phosphoethanolamine + H+ + Hexadecanoate (n-C16:0) in the cytoplasm. Lysophospholipase L1 (2-acylglycerophosphoethanolamine, n-C16:0) (EC 3.1.1.5), encoded by HMPREF9712_RS12205 or HMPREF9712_RS16575.
- 1-Acyl-sn-glycero-3-phosphoethanolamine (n-C16:1) + H2O → sn-Glycero-3-phosphoethanolamine + H+ + Hexadecenoate (n-C16:1) in the cytoplasm. Lysophospholipase L1 (2-acylglycerophosphoethanolamine, n-C16:1) (EC 3.1.1.5), encoded by HMPREF9712_RS16575 or HMPREF9712_RS12205.
- 1-Acyl-sn-glycero-3-phosphoethanolamine (n-C18:0) + H2O → sn-Glycero-3-phosphoethanolamine + H+ + octadecanoate (n-C18:0) in the cytoplasm. Lysophospholipase L1 (2-acylglycerophosphoethanolamine, n-C18:0) (EC 3.1.1.5), encoded by HMPREF9712_RS16575 or HMPREF9712_RS12205.
- 1-Acyl-sn-glycero-3-phosphoethanolamine (n-C18:1) + H2O → sn-Glycero-3-phosphoethanolamine + H+ + octadecenoate (n-C18:1) in the cytoplasm. Lysophospholipase L1 (2-acylglycerophosphoethanolamine, n-C18:1) (EC 3.1.1.5), encoded by HMPREF9712_RS16575 or HMPREF9712_RS12205.
- 1-Acyl-sn-glycero-3-phosphoglycerol (n-C12:0) + H2O → laurate + Glycerophosphoglycerol + H+ in the cytoplasm. Lysophospholipase L1 (2-acylglycerophosphoglycerol, n-C12:0) (EC 3.1.1.5), encoded by HMPREF9712_RS12205 or HMPREF9712_RS16575.
- Glycerophosphoglycerol + H2O → Glycerol 3-phosphate + Glycerol + H+ in the cytoplasm. Glycerophosphodiester phosphodiesterase (Glycerophosphoglycerol) (EC 3.1.4.46), encoded by HMPREF9712_RS17315.
- 1-Acyl-sn-glycero-3-phosphoglycerol (n-C14:0) + H2O → Glycerophosphoglycerol + H+ + tetradecanoate (n-C14:0) in the cytoplasm. Lysophospholipase L1 (2-acylglycerophosphoglycerol, n-C14:0) (EC 3.1.1.5), encoded by HMPREF9712_RS16575 or HMPREF9712_RS12205.
- 1-Acyl-sn-glycero-3-phosphoglycerol (n-C14:1) + H2O → Glycerophosphoglycerol + H+ + tetradecenoate (n-C14:1) in the cytoplasm. Lysophospholipase L1 (2-acylglycerophosphoglycerol, n-C14:1) (EC 3.1.1.5), encoded by HMPREF9712_RS12205 or HMPREF9712_RS16575.
- 1-Acyl-sn-glycero-3-phosphoglycerol (n-C16:0) + H2O → Glycerophosphoglycerol + H+ + Hexadecanoate (n-C16:0) in the cytoplasm. Lysophospholipase L1 (2-acylglycerophosphoglycerol, n-C16:0) (EC 3.1.1.5), encoded by HMPREF9712_RS16575 or HMPREF9712_RS12205.
- 1-Acyl-sn-glycero-3-phosphoglycerol (n-C16:1) + H2O → Glycerophosphoglycerol + H+ + Hexadecenoate (n-C16:1) in the cytoplasm. Lysophospholipase L1 (2-acylglycerophosphoglycerol, n-C16:1) (EC 3.1.1.5), encoded by HMPREF9712_RS12205 or HMPREF9712_RS16575.
- 1-Acyl-sn-glycero-3-phosphoglycerol (n-C18:0) + H2O → Glycerophosphoglycerol + H+ + octadecanoate (n-C18:0) in the cytoplasm. Lysophospholipase L1 (2-acylglycerophosphoglycerol, n-C18:0) (EC 3.1.1.5), encoded by HMPREF9712_RS16575 or HMPREF9712_RS12205.
- 1-Acyl-sn-glycero-3-phosphoglycerol (n-C18:1) + H2O → Glycerophosphoglycerol + H+ + octadecenoate (n-C18:1) in the cytoplasm. Lysophospholipase L1 (2-acylglycerophosphoglycerol, n-C18:1) (EC 3.1.1.5), encoded by HMPREF9712_RS12205 or HMPREF9712_RS16575.
- 2-dodecanoyl-sn-glycerol 3-phosphate + H2O → laurate + Glycerol 3-phosphate + 2 H+ in the cytoplasm. Lysophospholipase L2 (2-acylglycerophosphotidate, n-C12:0) (EC 3.1.1.5), encoded by HMPREF9712_RS16575 or HMPREF9712_RS12205.
- 2-tetradecanoyl-sn-glycerol 3-phosphate + H2O → Glycerol 3-phosphate + 2 H+ + tetradecanoate (n-C14:0) in the cytoplasm. Lysophospholipase L2 (2-acylglycerophosphotidate, n-C14:0) (EC 3.1.1.5), encoded by HMPREF9712_RS12205 or HMPREF9712_RS16575.
- 2-tetradec-7-enoyl-sn-glycerol 3-phosphate + H2O → Glycerol 3-phosphate + 2 H+ + tetradecenoate (n-C14:1) in the cytoplasm. Lysophospholipase L2 (2-acylglycerophosphotidate, n-C14:1) (EC 3.1.1.5), encoded by HMPREF9712_RS12205 or HMPREF9712_RS16575.
- 2-hexadecanoyl-sn-glycerol 3-phosphate + H2O → Glycerol 3-phosphate + 2 H+ + Hexadecanoate (n-C16:0) in the cytoplasm. Lysophospholipase L2 (2-acylglycerophosphotidate, n-C16:0) (EC 3.1.1.5), encoded by HMPREF9712_RS12205 or HMPREF9712_RS16575.
- 2-hexadec-9-enoyl-sn-glycerol 3-phosphate + H2O → Glycerol 3-phosphate + 2 H+ + Hexadecenoate (n-C16:1) in the cytoplasm. Lysophospholipase L2 (2-acylglycerophosphotidate, n-C16:1) (EC 3.1.1.5), encoded by HMPREF9712_RS16575 or HMPREF9712_RS12205.
- 2-octadecanoyl-sn-glycerol 3-phosphate + H2O → Glycerol 3-phosphate + 2 H+ + octadecanoate (n-C18:0) in the cytoplasm. Lysophospholipase L2 (2-acylglycerophosphotidate, n-C18:0) (EC 3.1.1.5), encoded by HMPREF9712_RS16575 or HMPREF9712_RS12205.
- 2-octadec-11-enoyl-sn-glycerol 3-phosphate + H2O → Glycerol 3-phosphate + 2 H+ + octadecenoate (n-C18:1) in the cytoplasm. Lysophospholipase L2 (2-acylglycerophosphotidate, n-C18:1) (EC 3.1.1.5), encoded by HMPREF9712_RS12205 or HMPREF9712_RS16575.
- 2-Acyl-sn-glycero-3-phosphoethanolamine (n-C12:0) + H2O → laurate + sn-Glycero-3-phosphoethanolamine + H+ in the cytoplasm. Lysophospholipase L2 (2-acylglycerophosphoethanolamine, n-C12:0) (EC 3.1.1.5), encoded by HMPREF9712_RS16575 or HMPREF9712_RS12205.
- 2-Acyl-sn-glycero-3-phosphoethanolamine (n-C14:0) + H2O → sn-Glycero-3-phosphoethanolamine + H+ + tetradecanoate (n-C14:0) in the cytoplasm. Lysophospholipase L2 (2-acylglycerophosphoethanolamine, n-C14:0) (EC 3.1.1.5), encoded by HMPREF9712_RS16575 or HMPREF9712_RS12205.
- 2-Acyl-sn-glycero-3-phosphoethanolamine (n-C14:1) + H2O → sn-Glycero-3-phosphoethanolamine + H+ + tetradecenoate (n-C14:1) in the cytoplasm. Lysophospholipase L2 (2-acylglycerophosphoethanolamine, n-C14:1) (EC 3.1.1.5), encoded by HMPREF9712_RS12205 or HMPREF9712_RS16575.
- 2-Acyl-sn-glycero-3-phosphoethanolamine (n-C16:0) + H2O → sn-Glycero-3-phosphoethanolamine + H+ + Hexadecanoate (n-C16:0) in the cytoplasm. Lysophospholipase L2 (2-acylglycerophosphoethanolamine, n-C16:0) (EC 3.1.1.5), encoded by HMPREF9712_RS16575 or HMPREF9712_RS12205.
- 2-Acyl-sn-glycero-3-phosphoethanolamine (n-C16:1) + H2O → sn-Glycero-3-phosphoethanolamine + H+ + Hexadecenoate (n-C16:1) in the cytoplasm. Lysophospholipase L2 (2-acylglycerophosphoethanolamine, n-C16:1) (EC 3.1.1.5), encoded by HMPREF9712_RS12205 or HMPREF9712_RS16575.
- 2-Acyl-sn-glycero-3-phosphoethanolamine (n-C18:0) + H2O → sn-Glycero-3-phosphoethanolamine + H+ + octadecanoate (n-C18:0) in the cytoplasm. Lysophospholipase L2 (2-acylglycerophosphoethanolamine, n-C18:0) (EC 3.1.1.5), encoded by HMPREF9712_RS12205 or HMPREF9712_RS16575.
- 2-Acyl-sn-glycero-3-phosphoethanolamine (n-C18:1) + H2O → sn-Glycero-3-phosphoethanolamine + H+ + octadecenoate (n-C18:1) in the cytoplasm. Lysophospholipase L2 (2-acylglycerophosphoethanolamine, n-C18:1) (EC 3.1.1.5), encoded by HMPREF9712_RS16575 or HMPREF9712_RS12205.
- 2-Acyl-sn-glycero-3-phosphoglycerol (n-C12:0) + H2O → laurate + Glycerophosphoglycerol + H+ in the cytoplasm. Lysophospholipase L2 (2-acylglycerophosphoglycerol, n-C12:0) (EC 3.1.1.5), encoded by HMPREF9712_RS12205 or HMPREF9712_RS16575.
- 2-Acyl-sn-glycero-3-phosphoglycerol (n-C14:0) + H2O → Glycerophosphoglycerol + H+ + tetradecanoate (n-C14:0) in the cytoplasm. Lysophospholipase L2 (2-acylglycerophosphoglycerol, n-C14:0) (EC 3.1.1.5), encoded by HMPREF9712_RS16575 or HMPREF9712_RS12205.
- 2-Acyl-sn-glycero-3-phosphoglycerol (n-C14:1) + H2O → Glycerophosphoglycerol + H+ + tetradecenoate (n-C14:1) in the cytoplasm. Lysophospholipase L2 (2-acylglycerophosphoglycerol, n-C14:1) (EC 3.1.1.5), encoded by HMPREF9712_RS12205 or HMPREF9712_RS16575.
- 2-Acyl-sn-glycero-3-phosphoglycerol (n-C16:0) + H2O → Glycerophosphoglycerol + H+ + Hexadecanoate (n-C16:0) in the cytoplasm. Lysophospholipase L2 (2-acylglycerophosphoglycerol, n-C16:0) (EC 3.1.1.5), encoded by HMPREF9712_RS16575 or HMPREF9712_RS12205.
- 2-Acyl-sn-glycero-3-phosphoglycerol (n-C16:1) + H2O → Glycerophosphoglycerol + H+ + Hexadecenoate (n-C16:1) in the cytoplasm. Lysophospholipase L2 (2-acylglycerophosphoglycerol, n-C16:1) (EC 3.1.1.5), encoded by HMPREF9712_RS12205 or HMPREF9712_RS16575.
- 2-Acyl-sn-glycero-3-phosphoglycerol (n-C18:0) + H2O → Glycerophosphoglycerol + H+ + octadecanoate (n-C18:0) in the cytoplasm. Lysophospholipase L2 (2-acylglycerophosphoglycerol, n-C18:0) (EC 3.1.1.5), encoded by HMPREF9712_RS16575 or HMPREF9712_RS12205.
- 2-Acyl-sn-glycero-3-phosphoglycerol (n-C18:1) + H2O → Glycerophosphoglycerol + H+ + octadecenoate (n-C18:1) in the cytoplasm. Lysophospholipase L2 (2-acylglycerophosphoglycerol, n-C18:1) (EC 3.1.1.5), encoded by HMPREF9712_RS12205 or HMPREF9712_RS16575.

Subsystem: Glycerophospholipid metabolism